# Microbial metabolism in diverse environments - Vibrio kanaloae (part 1 of 2)
KEGG pathway vka01120
Organism: Vibrio kanaloae (Prokaryotes > Bacteria > other Gammaproteobacteria > Vibrio)
Derived from the reference map by orthology, which does not show that the pathway is active here.
Class: Pathway map

Pentose phosphate pathway (Pentose phosphate cycle) (module M00004, complete in this genome):
Step 1: beta-D-Glucose 6-phosphate <=> D-Glucono-1,5-lactone 6-phosphate. beta-D-Glucose 6-phosphate + NADP+ <=> D-Glucono-1,5-lactone 6-phosphate + NADPH + H+ (R02736, EC 1.1.1.363, 1.1.1.49). Catalysed by glucose-6-phosphate 1-dehydrogenase: BTD91_00125. Alternatively: beta-D-Glucose 6-phosphate + NAD+ <=> D-Glucono-1,5-lactone 6-phosphate + NADH + H+ (R10907, EC 1.1.1.363). Catalysed by glucose-6-phosphate 1-dehydrogenase: BTD91_00125.
Step 2: D-Glucono-1,5-lactone 6-phosphate <=> 6-Phospho-D-gluconate. D-Glucono-1,5-lactone 6-phosphate + H2O <=> 6-Phospho-D-gluconate (R02035, EC 3.1.1.31). Catalysed by 6-phosphogluconolactonase: pgl (BTD91_00120); 6-phosphogluconolactonase: BTD91_10120.
Step 3: 6-Phospho-D-gluconate <=> D-Ribulose 5-phosphate. 6-Phospho-D-gluconate + NADP+ <=> D-Ribulose 5-phosphate + CO2 + NADPH + H+ (R01528, EC 1.1.1.44). Catalysed by 6-phosphogluconate dehydrogenase: gnd (BTD91_00115), gndA (BTD91_15370). Alternatively: 6-Phospho-D-gluconate + NAD+ <=> D-Ribulose 5-phosphate + CO2 + NADH + H+ (R10221, EC 1.1.1.343). Catalysed by 6-phosphogluconate dehydrogenase: gnd, gndA.
Step 4: D-Ribulose 5-phosphate <=> D-Xylulose 5-phosphate (R01529, EC 5.1.3.1). Catalysed by ribulose-phosphate 3-epimerase: BTD91_07650.
Step 5: From the product of step 3: D-Ribulose 5-phosphate <=> D-Ribose 5-phosphate. D-Ribose 5-phosphate <=> D-Ribulose 5-phosphate (R01056, EC 5.3.1.6). Catalysed by ribose 5-phosphate isomerase A: rpiA (BTD91_08625).
Step 6: D-Ribose 5-phosphate + D-Xylulose 5-phosphate <=> Sedoheptulose 7-phosphate + D-Glyceraldehyde 3-phosphate. Sedoheptulose 7-phosphate + D-Glyceraldehyde 3-phosphate <=> D-Ribose 5-phosphate + D-Xylulose 5-phosphate (R01641, EC 2.2.1.1). Catalysed by transketolase: tkt (BTD91_08565), tkt (BTD91_19250).
Step 7: Sedoheptulose 7-phosphate + D-Glyceraldehyde 3-phosphate <=> D-Erythrose 4-phosphate + D-Fructose 6-phosphate (R08575, EC 2.2.1.2). Catalysed by transaldolase: tal (BTD91_19255).
Step 8: D-Erythrose 4-phosphate + D-Xylulose 5-phosphate <=> D-Fructose 6-phosphate + D-Glyceraldehyde 3-phosphate. D-Fructose 6-phosphate + D-Glyceraldehyde 3-phosphate <=> D-Erythrose 4-phosphate + D-Xylulose 5-phosphate (R01067, EC 2.2.1.1). Catalysed by transketolase: tkt.
Step 9: D-Fructose 6-phosphate <=> alpha-D-Glucose 6-phosphate. alpha-D-Glucose 6-phosphate <=> D-Fructose 6-phosphate (R13199, EC 5.3.1.9). Catalysed by glucose-6-phosphate isomerase: pgi (BTD91_04950).
Step 10: alpha-D-Glucose 6-phosphate <=> beta-D-Glucose 6-phosphate (R02739, EC 5.1.3.15, 5.3.1.9). Catalysed by glucose-6-phosphate 1-epimerase: BTD91_01885; glucose-6-phosphate isomerase: pgi.

Methylcitrate cycle (module M00982, complete in this genome):
Step 1: Oxaloacetate + Propanoyl-CoA <=> 2-Methylcitrate. 2-Methylcitrate + CoA <=> Propanoyl-CoA + Oxaloacetate + H2O (R00931, EC 2.3.3.5). Catalysed by 2-methylcitrate synthase: prpC (BTD91_00070).
Step 2: 2-Methylcitrate <=> 2-Methyl-trans-aconitate. 2-Methylcitrate <=> 2-Methyl-trans-aconitate + H2O (R11263, EC 4.2.1.117). Catalysed by 2-methylcitrate dehydratase (2-methyl-trans-aconitate forming): acnD (BTD91_00065).
Step 3: 2-Methyl-trans-aconitate <=> (Z)-But-2-ene-1,2,3-tricarboxylate (R11264, EC 5.3.3.-). Catalysed by 2-methylaconitate isomerase: prpF (BTD91_00060).
Step 4: (Z)-But-2-ene-1,2,3-tricarboxylate <=> (2S,3R)-3-Hydroxybutane-1,2,3-tricarboxylate. (2S,3R)-3-Hydroxybutane-1,2,3-tricarboxylate <=> (Z)-But-2-ene-1,2,3-tricarboxylate + H2O (R04425, EC 4.2.1.99). Catalysed by aconitate hydratase 2 / 2-methylisocitrate dehydratase: acnB (BTD91_09205); aconitate hydratase A / 2-methylisocitrate dehydratase: acnA (BTD91_19010).
Step 5: (2S,3R)-3-Hydroxybutane-1,2,3-tricarboxylate <=> Succinate. (2S,3R)-3-Hydroxybutane-1,2,3-tricarboxylate <=> Pyruvate + Succinate (R00409, EC 4.1.3.30). Catalysed by isocitrate/methylisocitrate lyase: BTD91_18350; methylisocitrate lyase: prpB (BTD91_00075).
Step 6: Succinate <=> Fumarate. Quinone + Succinate <=> Hydroquinone + Fumarate (R02164, EC 1.3.5.1). Catalysed by succinate dehydrogenase flavoprotein subunit: sdhA (BTD91_02215); succinate dehydrogenase iron-sulfur subunit: BTD91_02210; succinate dehydrogenase cytochrome b subunit: sdhC (BTD91_02225); succinate dehydrogenase membrane anchor subunit: sdhD (BTD91_02220); succinate dehydrogenase flavoprotein subunit: frdA (BTD91_05175); succinate dehydrogenase iron-sulfur subunit: BTD91_05180; succinate dehydrogenase subunit C: frdC (BTD91_05185); succinate dehydrogenase subunit D: frdD (BTD91_05190).
Step 7: Fumarate <=> (S)-Malate. (S)-Malate <=> Fumarate + H2O (R01082, EC 4.2.1.2). Catalysed by fumarate hydratase, class I: BTD91_12530; fumarate hydratase, class II: BTD91_07320; fumarate hydratase E: BTD91_17615.
Step 8: (S)-Malate <=> Oxaloacetate. (S)-Malate + NAD+ <=> Oxaloacetate + NADH + H+ (R00342, EC 1.1.1.37). Catalysed by malate dehydrogenase: mdh (BTD91_04615).

Ectoine biosynthesis, aspartate => ectoine (module M00033, complete in this genome):
Step 1: L-Aspartate <=> 4-Phospho-L-aspartate. ATP + L-Aspartate <=> ADP + 4-Phospho-L-aspartate (R00480, EC 2.7.2.4). Catalysed by aspartate kinase: lysC (BTD91_04820), BTD91_08920, BTD91_17655; bifunctional aspartokinase / homoserine dehydrogenase 1: thrA (BTD91_03940); bifunctional aspartokinase / homoserine dehydrogenase 2: BTD91_07530.
Step 2: 4-Phospho-L-aspartate <=> L-Aspartate 4-semialdehyde. L-Aspartate 4-semialdehyde + Orthophosphate + NADP+ <=> 4-Phospho-L-aspartate + NADPH + H+ (R02291, EC 1.2.1.11). Catalysed by aspartate-semialdehyde dehydrogenase: asd (BTD91_01780), BTD91_02005.
Step 3: L-Aspartate 4-semialdehyde <=> L-2,4-Diaminobutanoate. L-Glutamate + L-Aspartate 4-semialdehyde <=> 2-Oxoglutarate + L-2,4-Diaminobutanoate (R06977, EC 2.6.1.76). Catalysed by diaminobutyrate-2-oxoglutarate transaminase: BTD91_00730, ectB (BTD91_17645); L-2,4-diaminobutyrate transaminase: BTD91_20460.
Step 4: L-2,4-Diaminobutanoate <=> N(gamma)-Acetyldiaminobutyrate. L-2,4-Diaminobutanoate + Acetyl-CoA <=> N(gamma)-Acetyldiaminobutyrate + CoA (R06978, EC 2.3.1.178). Catalysed by L-2,4-diaminobutyric acid acetyltransferase: ectA (BTD91_17640).
Step 5: N(gamma)-Acetyldiaminobutyrate <=> Ectoine. N(gamma)-Acetyldiaminobutyrate <=> H2O + Ectoine (R06979, EC 4.2.1.108). Catalysed by L-ectoine synthase: BTD91_17650.

Assimilatory sulfate reduction, sulfate => H2S (module M00176, complete in this genome):
Step 1: Sulfate <=> Adenylyl sulfate. ATP + Sulfate <=> Diphosphate + Adenylyl sulfate (R00529, EC 2.7.7.4). Catalysed by sulfate adenylyltransferase subunit 1: cysN (BTD91_08015); sulfate adenylyltransferase subunit 2: cysD (BTD91_08010).
Step 2: Adenylyl sulfate <=> 3'-Phosphoadenylyl sulfate. ATP + Adenylyl sulfate <=> ADP + 3'-Phosphoadenylyl sulfate (R00509, EC 2.7.1.25). Catalysed by adenylylsulfate kinase: cysC (BTD91_08025).
Step 3: 3'-Phosphoadenylyl sulfate <=> Sulfite. Thioredoxin + 3'-Phosphoadenylyl sulfate <=> Thioredoxin disulfide + Sulfite + Adenosine 3',5'-bisphosphate (R02021, EC 1.8.4.8). Catalysed by phosphoadenosine phosphosulfate reductase: BTD91_04905.
Step 4: Sulfite <=> Hydrogen sulfide. Hydrogen sulfide + 3 NADP+ + 3 H2O <=> Sulfite + 3 NADPH + 3 H+ (R00858, EC 1.8.1.2). Catalysed by sulfite reductase (NADPH) flavoprotein alpha-component: BTD91_04915; sulfite reductase (NADPH) hemoprotein beta-component: cysI (BTD91_04910).

Ectoine degradation, ectoine => aspartate (module M00919, complete in this genome):
Step 1: Ectoine <=> N(alpha)-Acetyl-L-2,4-diaminobutyrate. Ectoine + H2O <=> N(alpha)-Acetyl-L-2,4-diaminobutyrate (R09800, EC 3.5.4.44). Catalysed by ectoine hydrolase: BTD91_20440.
Step 2: N(alpha)-Acetyl-L-2,4-diaminobutyrate <=> L-2,4-Diaminobutanoate. N(alpha)-Acetyl-L-2,4-diaminobutyrate + H2O <=> L-2,4-Diaminobutanoate + Acetate (R09801, EC 3.5.1.125). Catalysed by N2-acetyl-L-2,4-diaminobutanoate deacetylase: doeB (BTD91_20445).
Step 3: L-2,4-Diaminobutanoate <=> L-Aspartate 4-semialdehyde. Reaction R06977 (BTD91_00730, ectB, BTD91_20460), as in step 3 of module M00033.
Step 4: L-Aspartate 4-semialdehyde <=> L-Aspartate. L-Aspartate 4-semialdehyde + NAD+ + H2O <=> L-Aspartate + NADH + H+ (R09805, EC 1.2.1.-). Catalysed by aspartate-semialdehyde dehydrogenase: BTD91_20455.

Dissimilatory nitrate reduction, nitrate => ammonia (module M00530, complete in this genome):
Step 1: Nitrate => Nitrite. Nitrite + Acceptor + H2O <=> Nitrate + Reduced acceptor (R00798, EC 1.7.99.-). Catalysed by assimilatory nitrate reductase catalytic subunit: BTD91_14795; nitrate reductase (cytochrome): napA (BTD91_19660); nitrate reductase (cytochrome), electron transfer subunit: BTD91_19655. Alternatively: 2 Ferrocytochrome + Nitrate <=> 2 Ferricytochrome + Nitrite + H2O (R03071, EC 1.9.6.1). Catalysed by nitrate reductase (cytochrome): napA.
Step 2: Nitrite <=> Ammonia. Ammonia + 3 NAD+ + 2 H2O <=> Nitrite + 3 NADH + 3 H+ (R00787, EC 1.7.1.15). Catalysed by nitrite reductase (NADH) large subunit: nirB (BTD91_14800); nitrite reductase (NADH) small subunit: nirD (BTD91_14805), nirD (BTD91_19845). Alternatively: Ammonia + 2 H2O + 6 Ferricytochrome c <=> Nitrite + 6 Ferrocytochrome c + 6 H+ (R05712, EC 1.7.2.2). Catalysed by nitrite reductase (cytochrome c-552): nrfA (BTD91_00640).

Phosphate acetyltransferase-acetate kinase pathway, acetyl-CoA => acetate (module M00579, complete in this genome):
Step 1: Acetyl-CoA <=> Acetyl phosphate. Acetyl-CoA + Orthophosphate <=> CoA + Acetyl phosphate (R00230, EC 2.3.1.8). Catalysed by phosphate acetyltransferase: pta (BTD91_18375); phosphate acetyltransferase: pta (BTD91_01595).
Step 2: Acetyl phosphate <=> Acetate. ATP + Acetate <=> ADP + Acetyl phosphate (R00315, EC 2.7.2.1). Catalysed by acetate kinase: BTD91_01590, BTD91_18835.

Reductive pentose phosphate cycle (Calvin cycle) (module M00165, partly present):
Step 1: CO2 + D-Ribulose 1,5-bisphosphate <=> 3-Phospho-D-glycerate. Reaction R00024. No gene is listed for this step.
Step 2: 3-Phospho-D-glycerate <=> 3-Phospho-D-glyceroyl phosphate. ATP + 3-Phospho-D-glycerate <=> ADP + 3-Phospho-D-glyceroyl phosphate (R01512, EC 2.7.2.3). Catalysed by phosphoglycerate kinase: BTD91_08585.
Step 3: 3-Phospho-D-glyceroyl phosphate <=> D-Glyceraldehyde 3-phosphate. D-Glyceraldehyde 3-phosphate + Orthophosphate + NAD+ <=> 3-Phospho-D-glyceroyl phosphate + NADH + H+ (R01061, EC 1.2.1.12). Catalysed by glyceraldehyde 3-phosphate dehydrogenase (phosphorylating): gap (BTD91_01880), BTD91_15620.
Step 4: D-Glyceraldehyde 3-phosphate <=> Glycerone phosphate (R01015, EC 5.3.1.1). Catalysed by triosephosphate isomerase (TIM): tpiA (BTD91_07440).
Step 5: D-Glyceraldehyde 3-phosphate + Glycerone phosphate <=> D-Fructose 1,6-bisphosphate. D-Fructose 1,6-bisphosphate <=> Glycerone phosphate + D-Glyceraldehyde 3-phosphate (R01068, EC 4.1.2.13). Catalysed by fructose-bisphosphate aldolase, class II: fbaA (BTD91_08590).
Step 6: D-Fructose 1,6-bisphosphate <=> D-Fructose 6-phosphate. D-Fructose 1,6-bisphosphate + H2O <=> D-Fructose 6-phosphate + Orthophosphate (R00762, EC 3.1.3.11). Catalysed by fructose-1,6-bisphosphatase II: glpX (BTD91_07465); fructose-1,6-bisphosphatase I: fbp (BTD91_08090).
Step 7: D-Fructose 6-phosphate + D-Glyceraldehyde 3-phosphate <=> D-Erythrose 4-phosphate + D-Xylulose 5-phosphate. Reaction R01067 (tkt), as in step 8 of module M00004.
Step 8: D-Erythrose 4-phosphate + Glycerone phosphate <=> Sedoheptulose 1,7-bisphosphate. Sedoheptulose 1,7-bisphosphate <=> Glycerone phosphate + D-Erythrose 4-phosphate (R01829, EC 4.1.2.13). Catalysed by fructose-bisphosphate aldolase, class II: fbaA.
Step 9: From the product of step 7: D-Erythrose 4-phosphate + D-Fructose 6-phosphate <=> Sedoheptulose 7-phosphate + D-Glyceraldehyde 3-phosphate. Reaction R08575 (tal), as in step 7 of module M00004.
Step 10: From the product of step 8: Sedoheptulose 1,7-bisphosphate <=> Sedoheptulose 7-phosphate. Reaction R01845. No gene is listed for this step.
Step 11: Sedoheptulose 7-phosphate + D-Glyceraldehyde 3-phosphate <=> D-Ribose 5-phosphate + D-Xylulose 5-phosphate. Reaction R01641 (tkt), as in step 6 of module M00004.
Step 12: D-Ribose 5-phosphate <=> D-Ribulose 5-phosphate. Reaction R01056 (rpiA), as in step 5 of module M00004.
Step 13: From the product of step 11: D-Xylulose 5-phosphate <=> D-Ribulose 5-phosphate. Reaction R01529 (BTD91_07650), as in step 4 of module M00004.
Step 14: D-Ribulose 5-phosphate <=> D-Ribulose 1,5-bisphosphate. ATP + D-Ribulose 5-phosphate <=> ADP + D-Ribulose 1,5-bisphosphate (R01523, EC 2.7.1.19). Catalysed by phosphoribulokinase: BTD91_07700.

Reductive citrate cycle (Arnon-Buchanan cycle) (module M00173, partly present):
Step 1: Acetyl-CoA <=> Pyruvate. Reaction R01196 or R10866. No gene is listed for this step.
Step 2: Pyruvate <=> Phosphoenolpyruvate. ATP + Pyruvate + H2O <=> AMP + Phosphoenolpyruvate + Orthophosphate (R00199, EC 2.7.9.2). Catalysed by pyruvate, water dikinase: ppsA (BTD91_16020).
Step 3: Phosphoenolpyruvate <=> Oxaloacetate. Orthophosphate + Oxaloacetate <=> H2O + Phosphoenolpyruvate + CO2 (R00345, EC 4.1.1.31). Catalysed by phosphoenolpyruvate carboxylase: ppc (BTD91_07545).
Step 4: Oxaloacetate <=> (S)-Malate. Reaction R00342 (mdh), as in step 8 of module M00982.
Step 5: (S)-Malate <=> Fumarate. Reaction R01082 (BTD91_12530, BTD91_07320, BTD91_17615), as in step 7 of module M00982.
Step 6: Fumarate <=> Succinate. Reaction R02164 (sdhA, BTD91_02210, sdhC, sdhD, frdA, BTD91_05180, frdC, frdD), as in step 6 of module M00982.
Step 7: Succinate <=> Succinyl-CoA. ATP + Succinate + CoA <=> ADP + Orthophosphate + Succinyl-CoA (R00405, EC 6.2.1.5). Catalysed by succinyl-CoA synthetase alpha subunit: sucD (BTD91_02190); succinyl-CoA synthetase beta subunit: sucC (BTD91_02195).
Step 8: Succinyl-CoA <=> 2-Oxoglutarate. Reaction R01197. No gene is listed for this step.
Step 9: 2-Oxoglutarate <=> Isocitrate. Isocitrate + NADP+ <=> 2-Oxoglutarate + CO2 + NADPH + H+ (R00267, EC 1.1.1.42). Catalysed by isocitrate dehydrogenase: BTD91_01240.
Step 10: Isocitrate <=> cis-Aconitate. Isocitrate <=> cis-Aconitate + H2O (R01900, EC 4.2.1.3). Catalysed by aconitate hydratase 2 / 2-methylisocitrate dehydratase: acnB; aconitate hydratase A / 2-methylisocitrate dehydratase: acnA.
Step 11: cis-Aconitate <=> Citrate. Citrate <=> cis-Aconitate + H2O (R01325, EC 4.2.1.3). Catalysed by aconitate hydratase 2 / 2-methylisocitrate dehydratase: acnB; aconitate hydratase A / 2-methylisocitrate dehydratase: acnA.
Step 12: Citrate <=> (3S)-Citryl-CoA. Reaction R01322. No gene is listed for this step.
Step 13: (3S)-Citryl-CoA <=> Oxaloacetate + Acetyl-CoA. Reaction R00354. No gene is listed for this step.

Formaldehyde assimilation, serine pathway (module M00346, partly present):
Step 1: Glycine <=> L-Serine. 5,10-Methylenetetrahydrofolate + Glycine + H2O <=> Tetrahydrofolate + L-Serine (R00945, EC 2.1.2.1). Catalysed by glycine hydroxymethyltransferase: BTD91_02905, BTD91_20540.
Step 2: L-Serine <=> Hydroxypyruvate. L-Serine + Glyoxylate <=> Hydroxypyruvate + Glycine (R00588, EC 2.6.1.45). Catalysed by alanine-glyoxylate transaminase / serine-glyoxylate transaminase / serine-pyruvate transaminase: BTD91_04815.
Step 3: Hydroxypyruvate <=> D-Glycerate. D-Glycerate + NAD+ <=> Hydroxypyruvate + NADH + H+ (R01388, EC 1.1.1.29). Catalysed by glycerate dehydrogenase: BTD91_04640.
Step 4: D-Glycerate <=> 2-Phospho-D-glycerate. D-Glycerate + ATP <=> 2-Phospho-D-glycerate + ADP (R08572, EC 2.7.1.165). Catalysed by glycerate 2-kinase: BTD91_17930; glycerate 2-kinase: BTD91_16595.
Step 5: 2-Phospho-D-glycerate <=> Phosphoenolpyruvate. 2-Phospho-D-glycerate <=> Phosphoenolpyruvate + H2O (R00658, EC 4.2.1.11). Catalysed by enolase 1/2/3: eno (BTD91_08765).
Step 6: Phosphoenolpyruvate <=> Oxaloacetate. Reaction R00345 (ppc), as in step 3 of module M00173.
Step 7: Oxaloacetate <=> (S)-Malate. Reaction R00342 (mdh), as in step 8 of module M00982.
Step 8: (S)-Malate <=> L-Malyl-CoA. Reaction R01256. No gene is listed for this step.
Step 9: L-Malyl-CoA <=> Glyoxylate. Reaction R00473. No gene is listed for this step.
Step 10: Glyoxylate <=> Glycine. Reaction R00588 (BTD91_04815), as in step 2 of module M00346.

Semi-phosphorylative Entner-Doudoroff pathway, gluconate => glycerate-3P (module M00308, partly present):
Step 1: D-Gluconic acid <=> 2-Dehydro-3-deoxy-D-gluconate. Reaction R01538. No gene is listed for this step.
Step 2: 2-Dehydro-3-deoxy-D-gluconate <=> 2-Dehydro-3-deoxy-6-phospho-D-gluconate. ATP + 2-Dehydro-3-deoxy-D-gluconate <=> ADP + 2-Dehydro-3-deoxy-6-phospho-D-gluconate (R01541, EC 2.7.1.45). Catalysed by 2-dehydro-3-deoxygluconokinase: BTD91_17480.
Step 3: 2-Dehydro-3-deoxy-6-phospho-D-gluconate <=> D-Glyceraldehyde 3-phosphate + Pyruvate (R05605, EC 4.1.2.14). Catalysed by 2-dehydro-3-deoxyphosphogluconate aldolase / (4S)-4-hydroxy-2-oxoglutarate aldolase: BTD91_17485, BTD91_18860.
Step 4: D-Glyceraldehyde 3-phosphate <=> 3-Phospho-D-glyceroyl phosphate. Reaction R01061 (gap, BTD91_15620), as in step 3 of module M00165.
Step 5: 3-Phospho-D-glyceroyl phosphate <=> 3-Phospho-D-glycerate. Reaction R01512 (BTD91_08585), as in step 2 of module M00165.

Further reactions:
- Acetyl-CoA <=> Malonyl-CoA. ATP + Acetyl-CoA + HCO3- <=> ADP + Orthophosphate + Malonyl-CoA (R00742, EC 6.4.1.2). Catalysed by acetyl-CoA carboxylase, biotin carboxylase subunit: accC (BTD91_07280); acetyl-CoA carboxylase carboxyl transferase subunit alpha: accA (BTD91_02730); acetyl-CoA carboxylase carboxyl transferase subunit beta: BTD91_01990, BTD91_12725; acetyl-CoA carboxylase biotin carboxyl carrier protein: BTD91_07285.
- 3-Hydroxypropionyl-CoA <=> Propenoyl-CoA. 3-Hydroxypropionyl-CoA <=> Propenoyl-CoA + H2O (R03045, EC 4.2.1.17). Catalysed by 3-hydroxyacyl-CoA dehydrogenase / enoyl-CoA hydratase / 3-hydroxybutyryl-CoA epimerase: fadJ (BTD91_10805); 3-hydroxyacyl-CoA dehydrogenase / enoyl-CoA hydratase / 3-hydroxybutyryl-CoA epimerase / enoyl-CoA isomerase: fadB (BTD91_06150).
- Propenoyl-CoA <=> Propanoyl-CoA. Propanoyl-CoA + NADP+ <=> Propenoyl-CoA + NADPH + H+ (R00919, EC 1.3.1.-). Catalysed by acrylyl-CoA reductase (NADPH): BTD91_06160.
- Crotonoyl-CoA <=> (S)-3-Hydroxybutanoyl-CoA. (S)-3-Hydroxybutanoyl-CoA <=> Crotonoyl-CoA + H2O (R03026, EC 4.2.1.17). Catalysed by 3-hydroxyacyl-CoA dehydrogenase / enoyl-CoA hydratase / 3-hydroxybutyryl-CoA epimerase: fadJ; 3-hydroxyacyl-CoA dehydrogenase / enoyl-CoA hydratase / 3-hydroxybutyryl-CoA epimerase / enoyl-CoA isomerase: fadB.
- (S)-3-Hydroxybutanoyl-CoA <=> Acetoacetyl-CoA. (S)-3-Hydroxybutanoyl-CoA + NAD+ <=> Acetoacetyl-CoA + NADH + H+ (R01975, EC 1.1.1.35). Catalysed by 3-hydroxyacyl-CoA dehydrogenase / enoyl-CoA hydratase / 3-hydroxybutyryl-CoA epimerase: fadJ; 3-hydroxyacyl-CoA dehydrogenase / enoyl-CoA hydratase / 3-hydroxybutyryl-CoA epimerase / enoyl-CoA isomerase: fadB.
- Acetoacetyl-CoA <=> Acetyl-CoA. 2 Acetyl-CoA <=> CoA + Acetoacetyl-CoA (R00238, EC 2.3.1.16, 2.3.1.9). Catalysed by acetyl-CoA C-acetyltransferase: BTD91_19630; acetyl-CoA acyltransferase: fadA (BTD91_06155), fadI (BTD91_10800).
- Acetaldehyde <=> Acetyl-CoA. Acetaldehyde + CoA + NAD+ <=> Acetyl-CoA + NADH + H+ (R00228, EC 1.2.1.10). Catalysed by acetaldehyde dehydrogenase / alcohol dehydrogenase: adhE (BTD91_01765).
- Acetoacetyl-CoA <=> (R)-3-Hydroxybutanoyl-CoA. (R)-3-Hydroxybutanoyl-CoA + NADP+ <=> Acetoacetyl-CoA + NADPH + H+ (R01977, EC 1.1.1.36). Catalysed by acetoacetyl-CoA reductase: BTD91_19625.
- Oxaloacetate + Acetyl-CoA <=> Citrate. Citrate + CoA <=> Acetyl-CoA + H2O + Oxaloacetate (R00351, EC 2.3.3.1, 2.3.3.5). Catalysed by citrate synthase: BTD91_02230; 2-methylcitrate synthase: prpC.
- Isocitrate <=> Oxalosuccinate. Isocitrate + NADP+ <=> Oxalosuccinate + NADPH + H+ (R01899, EC 1.1.1.42). Catalysed by isocitrate dehydrogenase: BTD91_01240.
- Oxalosuccinate <=> 2-Oxoglutarate. Oxalosuccinate <=> 2-Oxoglutarate + CO2 (R00268, EC 1.1.1.42). Catalysed by isocitrate dehydrogenase: BTD91_01240.
- 2-Oxoglutarate <=> L-Glutamate. L-Glutamate + NADP+ + H2O <=> 2-Oxoglutarate + Ammonia + NADPH + H+ (R00248, EC 1.4.1.13, 1.4.1.4). Catalysed by glutamate dehydrogenase (NADP+): gdhA (BTD91_05255); glutamate synthase (NADPH) large chain: gltB (BTD91_03980), gltB (BTD91_03990); glutamate synthase (NADPH) small chain: BTD91_03985, BTD91_03995.
- 5-Aminopentanoate <=> 5-Oxopentanoate. 5-Aminopentanoate + 2-Oxoglutarate <=> 5-Oxopentanoate + L-Glutamate (R02274, EC 2.6.1.48). Catalysed by 4-aminobutyrate aminotransferase / (S)-3-amino-2-methylpropionate transaminase / 5-aminovalerate transaminase: gabT (BTD91_16540).
- 5-Oxopentanoate <=> Glutarate. 5-Oxopentanoate + NAD+ + H2O <=> Glutarate + NADH + H+ (R02401, EC 1.2.1.20). Catalysed by succinate-semialdehyde dehydrogenase / glutarate-semialdehyde dehydrogenase: BTD91_16545, BTD91_18365.
- (S)-2-Hydroxyglutarate <=> 2-Oxoglutarate. (S)-2-Hydroxyglutarate + Quinone <=> 2-Oxoglutarate + Hydroquinone (R12217, EC 1.1.5.13). Catalysed by (S)-2-hydroxyglutarate dehydrogenase: lhgO (BTD91_17530).
- L-Lysine <=> D-Lysine (R00460, EC 5.1.1.10). Catalysed by amino-acid racemase: BTD91_17810; amino-acid racemase: alr (BTD91_19820).
- (R)-2-Hydroxyglutarate <=> 2-Oxoglutarate (R13036, EC 1.1.-.-). Catalysed by (R)-2-hydroxyglutarate dehydrogenase: BTD91_00410.
- 5-Carboxy-2-pentenoyl-CoA <=> (3S)-3-Hydroxyadipyl-CoA. 5-Carboxy-2-pentenoyl-CoA + H2O <=> (3S)-3-Hydroxyadipyl-CoA (R06942, EC 4.2.1.17). Catalysed by 3-hydroxyacyl-CoA dehydrogenase / enoyl-CoA hydratase / 3-hydroxybutyryl-CoA epimerase: fadJ; 3-hydroxyacyl-CoA dehydrogenase / enoyl-CoA hydratase / 3-hydroxybutyryl-CoA epimerase / enoyl-CoA isomerase: fadB.
- (3S)-3-Hydroxyadipyl-CoA <=> 3-Oxoadipyl-CoA. (3S)-3-Hydroxyadipyl-CoA + NAD+ <=> 3-Oxoadipyl-CoA + NADH + H+ (R06941, EC 1.1.1.35). Catalysed by 3-hydroxyacyl-CoA dehydrogenase / enoyl-CoA hydratase / 3-hydroxybutyryl-CoA epimerase: fadJ; 3-hydroxyacyl-CoA dehydrogenase / enoyl-CoA hydratase / 3-hydroxybutyryl-CoA epimerase / enoyl-CoA isomerase: fadB.
- 3-Oxoadipyl-CoA <=> Succinyl-CoA. Succinyl-CoA + Acetyl-CoA <=> CoA + 3-Oxoadipyl-CoA (R00829, EC 2.3.1.16). Catalysed by acetyl-CoA acyltransferase: fadA, fadI.
- Formate + Tetrahydrofolate <=> 10-Formyltetrahydrofolate. Tetrahydrofolate + Formate + ATP <=> ADP + Orthophosphate + 10-Formyltetrahydrofolate (R00943, EC 6.3.4.3). Catalysed by formate--tetrahydrofolate ligase: BTD91_20505.
- 10-Formyltetrahydrofolate <=> 5,10-Methenyltetrahydrofolate. 5,10-Methenyltetrahydrofolate + H2O <=> 10-Formyltetrahydrofolate + H+ (R01655, EC 3.5.4.9). Catalysed by methylenetetrahydrofolate dehydrogenase (NADP+) / methenyltetrahydrofolate cyclohydrolase: folD (BTD91_02060).
- 5,10-Methenyltetrahydrofolate <=> 5,10-Methylenetetrahydrofolate. 5,10-Methylenetetrahydrofolate + NADP+ <=> 5,10-Methenyltetrahydrofolate + NADPH (R01220, EC 1.5.1.5). Catalysed by methylenetetrahydrofolate dehydrogenase (NADP+) / methenyltetrahydrofolate cyclohydrolase: folD.
- 5,10-Methylenetetrahydrofolate <=> 5-Methyltetrahydrofolate. 5-Methyltetrahydrofolate + NAD+ <=> 5,10-Methylenetetrahydrofolate + NADH + H+ (R07168, EC 1.5.1.54). Catalysed by methylenetetrahydrofolate reductase (NADH): metF (BTD91_07535).
- (2R)-3-Sulfolactate <=> 3-Sulfopyruvate. (2R)-3-Sulfolactate + NAD+ <=> 3-Sulfopyruvate + NADH + H+ (R07136, EC 1.1.1.37). Catalysed by malate dehydrogenase: mdh.
- 5-Carboxymethyl-2-hydroxymuconate <=> 5-Carboxy-2-oxohept-3-enedioate (R04379, EC 5.3.3.10). Catalysed by 5-carboxymethyl-2-hydroxymuconate isomerase: BTD91_07445, BTD91_16745.
- Ascorbate <=> L-Ascorbate 6-phosphate. Protein N(pi)-phospho-L-histidine + Ascorbate <=> Protein histidine + L-Ascorbate 6-phosphate (R07671, EC 2.7.1.194). Catalysed by ascorbate PTS system EIIA or EIIAB component: BTD91_15745; ascorbate PTS system EIIB component: BTD91_15735; ascorbate PTS system EIIC component: BTD91_15740.
- L-Ribulose 5-phosphate <=> D-Xylulose 5-phosphate (R05850, EC 5.1.3.4). Catalysed by L-ribulose-5-phosphate 4-epimerase: BTD91_18890.
- D-Fructose 6-phosphate <=> D-Fructose 1,6-bisphosphate. ATP + D-Fructose 6-phosphate <=> ADP + D-Fructose 1,6-bisphosphate (R00756, EC 2.7.1.11). Catalysed by 6-phosphofructokinase 1: pfkA (BTD91_07435).
- Oxaloacetate <=> Phosphoenolpyruvate. ATP + Oxaloacetate <=> ADP + Phosphoenolpyruvate + CO2 (R00341, EC 4.1.1.49). Catalysed by phosphoenolpyruvate carboxykinase (ATP): pckA (BTD91_05785).
- (S)-Malate <=> Pyruvate + CO2. (S)-Malate + NADP+ <=> Pyruvate + CO2 + NADPH + H+ (R00216, EC 1.1.1.40). Catalysed by malate dehydrogenase (oxaloacetate-decarboxylating)(NADP+): BTD91_07515.
- Thiosulfate <=> Tetrathionate. 2 Thiosulfate + 2 Ferricytochrome c <=> Tetrathionate + 2 Ferrocytochrome c (R00029, EC 1.8.2.2). Catalysed by thiosulfate dehydrogenase: BTD91_18010.
- Acetaldehyde <=> Acetate. Acetaldehyde + NADP+ + H2O <=> Acetate + NADPH + H+ (R00711, EC 1.2.1.-). Catalysed by aldehyde dehydrogenase: BTD91_16350.
- Glycolate <=> Glyoxylate. Glycolate + NAD+ <=> Glyoxylate + NADH + H+ (R00717, EC 1.1.1.29). Catalysed by glycerate dehydrogenase: BTD91_04640.
- Fumarate + Acetoacetate <=> 4-Fumarylacetoacetate. Acetoacetate + Fumarate <=> 4-Fumarylacetoacetate + H2O (R01364, EC 3.7.1.2). Catalysed by fumarylacetoacetate (FAA) hydrolase: BTD91_17215.
